One subsystem of Lactobacillus buchneri DSM 20057 (Tjmoutinho/Lactobacillus), a genome-scale metabolic model of Lentilactobacillus buchneri DSM 20057: 4 reactions and 5 genes.
The model file names no subsystems; reactions are grouped by the subsystem or pathway that their identifiers have in BiGG, VMH, KEGG or MetaCyc, so a group may be only a fragment of its pathway.

1. dTDPglucose 4,6-hydro-lyase, EC 4.2.1.46
   dTDPglucose => H2O + dTDP-4-oxo-6-deoxy-D-glucose  (cytosol)
   Genes: 1423728_._3_._peg_._917

2. 1D-myo-Inositol 3-phosphate phosphohydrolase, EC 3.1.3.25
   H2O + Inositol 3-phosphate => Phosphate + L-Inositol  (cytosol)
   Genes: 1423728_._3_._peg_._934

3. ATP:streptomycin 6-phosphotransferase, EC 2.7.1.72
   ATP + Streptomycin <=> ADP + Streptomycin 6-phosphate  (cytosol)
   Genes: 1423728_._3_._peg_._2185 or 1423728_._3_._peg_._2407

4. ATP:D-glucose 6-phosphotransferase, EC 2.7.1.1, 2.7.1.2
   ATP + D-Glucose <=> ADP + H+ + D-glucose-6-phosphate  (cytosol)
   Genes: 1423728_._3_._peg_._1437

Subsystem: Streptomycin biosynthesis